# Quorum sensing - Jeotgalibaca sp. MA1X17-3
KEGG pathway jem02024
Organism: Jeotgalibaca sp. MA1X17-3 (Prokaryotes > Bacteria > Bacilli > Jeotgalibaca)
The steps and any description are KEGG's general ones. This genome's genes are matched to them by orthology.
Class: Cellular Processes > Cellular community - prokaryotes

Interactions and regulation (reference wiring, genes placed by orthology):
LZ578_00080 [luxS] is linked to R-THMF (relation type not given).

Genes:
LZ578_00080: S-ribosylhomocysteine lyase [K07173; EC 4.4.1.21]
LZ578_01320: ABC transporter substrate-binding protein [K02055]
LZ578_01330: ABC transporter permease [K02053]
LZ578_10900: ABC transporter substrate-binding protein [K01999]
LZ578_10895: branched-chain amino acid ABC transporter permease [K01997]
LZ578_10890: branched-chain amino acid ABC transporter permease [K01998]
LZ578_10885: ABC transporter ATP-binding protein [K01995]
LZ578_10880: ABC transporter ATP-binding protein [K01996]
LZ578_00065: peptide ABC transporter substrate-binding protein [K15580]
LZ578_00060: ABC transporter permease [K15581]
LZ578_00055: ABC transporter permease [K15582]
LZ578_11565: ABC transporter ATP-binding protein [K15583]
LZ578_04480: ATP-binding cassette domain-containing protein [K10823]
LZ578_11560: ATP-binding cassette domain-containing protein [K10823]
LZ578_10420: ATP-binding cassette domain-containing protein [K10823]
LZ578_07880: oligopeptide ABC transporter substrate-binding protein [K02035]
LZ578_04490: ABC transporter permease [K02033]
LZ578_07890: ABC transporter permease [K02033]
LZ578_11585: ABC transporter permease [K02033]
LZ578_10440: ABC transporter permease [K02033]
LZ578_04495: ABC transporter permease [K02034]
LZ578_07885: ABC transporter permease [K02034]
LZ578_11580: ABC transporter permease [K02034]
LZ578_10435: ABC transporter permease [K02034]
LZ578_07900: ABC transporter ATP-binding protein [K02031]
LZ578_10425: ABC transporter ATP-binding protein [K02031]
LZ578_07895: ATP-binding cassette domain-containing protein [K02032]
lacD (LZ578_10230): tagatose-bisphosphate aldolase [K01635; EC 4.1.2.40]
yidC (LZ578_07625): membrane protein insertase YidC [K03217]
secE (LZ578_00675): preprotein translocase subunit SecE [K03073]
secG (LZ578_05580): preprotein translocase subunit SecG [K03075]
secY (LZ578_03680): preprotein translocase subunit SecY [K03076]
yajC (LZ578_07770): preprotein translocase subunit YajC [K03210]
ftsY (LZ578_07855): signal recognition particle-docking protein FtsY [K03110]
ffh (LZ578_07845): signal recognition particle protein [K03106; EC 3.6.5.4]
